ZS_bin_23_pep (JianfengLiu1/Biohydrogen_GEMs_iMeta): Fatty acid activation
Organism: an organism or community that the file does not name
3 reactions and 1 gene.
The model file names no subsystems; reactions are grouped by the subsystem or pathway that their identifiers have in BiGG, VMH, KEGG or MetaCyc, so a group may be only a fragment of its pathway.

1. Fatty acid  CoA ligase  hexadecanoate, EC 6.2.1.3
   ATP + Coenzyme A + Hexadecanoate (n-C16:0) -> AMP + Palmitoyl-CoA (n-C16:0CoA) + Diphosphate  (cytosol)
   Genes: ZS_bin_23_GM001258
   Rhea 30751, 30752; KEGG R01280; MetaNetX MNXR99153

2. Fatty acid  CoA ligase  hexadecenoate
   ATP + Coenzyme A + Hexadecenoate (n-C16:1) -> AMP + Hexadecenoyl-CoA (n-C16:1CoA) + Diphosphate  (cytosol)
   Genes: ZS_bin_23_GM001258
   MetaNetX MNXR99156

3. Fatty acid  CoA ligase  octadecenoate
   ATP + Coenzyme A + Octadecenoate (n-C18:1) -> AMP + Octadecenoyl-CoA (n-C18:1CoA) + Diphosphate  (cytosol)
   Genes: ZS_bin_23_GM001258
   MetaNetX MNXR99168